One subsystem of Methylococcus_capsulatus_Bath-GEM_v1.0 (mishakula-group/Dechloromonas_agitata_GSM), a genome-scale metabolic model of Methylococcus capsulatus str. Bath: 12 reactions and 11 genes.
The model file names no subsystems; reactions are grouped by the subsystem or pathway that their identifiers have in BiGG, VMH, KEGG or MetaCyc, so a group may be only a fragment of its pathway.

1. 2-hydroxy-3-keto-5-methylthiopentenyl-1-phosphate phosphatase, EC 3.1.3.77, 3.1.3.87
   5-(methylsulfanyl)-2,3-dioxopentyl phosphate(2-) + H2O → 1,2-dihydroxy-3-keto-5-methylthiopentene + H(+) + phosphate  (cytosol)
   Genes: mtnC

2. S-adenosylhomocysteine nucleosidase, EC 3.2.2.9
   adenine + S-(5-deoxy-D-ribos-5-yl)-L-homocysteine zwitterion → S-adenosyl-L-homocysteine + H2O  (cytosol)
   Genes: MCA_RS04010

3. Adenosylhomocysteinase, EC 3.3.1.1
   S-adenosyl-L-homocysteine + H2O → adenosine + homocysteine zwitterion  (cytosol)
   Genes: ahcY

4. Methionine synthase, EC 2.1.1.13
   5-methyltetrahydrofolate(2-) + homocysteine zwitterion → H(+) + L-methionine zwitterion + (6S)-5,6,7,8-tetrahydrofolate  (cytosol)
   Genes: metH or metE

5. Homocysteine S-methyltransferase, EC 2.1.1, 2.1.1.10
   S-adenosyl-L-homocysteine + H(+) + L-methionine zwitterion → S-adenosyl-L-methionine + homocysteine zwitterion  (cytosol)
   Genes: metH or metE

6. 5 methyltetrahydropteroyltriglutamate homocysteine S methyltransferase, EC 2.1.1.14
   5-methyltetrahydropteroyltri-L-glutamate(4-) + homocysteine zwitterion → tetrahydropteroyltri-L-glutamate(4-) + L-methionine zwitterion  (cytosol)
   Genes: metE or metH

7. Methionine adenosyltransferase, EC 2.5.1.6
   ATP + H2O + L-methionine zwitterion → S-adenosyl-L-methionine + phosphate + diphosphate(3-)  (cytosol)
   Genes: metK or metK

8. DNA (cytosine-5-)-methyltransferase, EC 2.1.1.37
   S-adenosyl-L-homocysteine + a DNA 5-methylcytosine + H(+) → S-adenosyl-L-methionine + DNA-Cytosines  (cytosol)
   Genes: MCA_RS07940 Closed in the default model.

9. Acireductone dioxygenase, EC 1.13.11.54
   4-methylthio-2-oxobutanoate + formate + H(+) → 1,2-dihydroxy-3-keto-5-methylthiopentene + dioxygen  (cytosol)
   Genes: MCA_RS03945

10. Cystathionine b-lyase, EC 4.4.1.8
   L-cystathionine dizwitterion + H2O → homocysteine zwitterion + Ammonium + pyruvate  (cytosol)
   Genes: MCA_RS05000

11. Homoserine O-succinyltransferase, EC 2.3.1.46
   L-homoserine zwitterion + succinyl-CoA(5-) ⇌ CoA + O-succinyl-L-homoserinate(1-)  (cytosol)
   Genes: metA

12. O-succinylhomoserine lyase (H2S), EC 2.5.1.-, 2.5.1.48
   hydrogen sulfide + O-succinyl-L-homoserinate(1-) → H(+) + homocysteine zwitterion + succinate(2-)  (cytosol)
   Genes: MCA_RS12205

Genes: mtnC, MCA_RS04010, ahcY, MCA_RS03945, MCA_RS05000, MCA_RS07940, metH, metE, metA, metK, MCA_RS12205

Subsystem: Methionine Metabolism